Pathway: Sulfur cycle - Ignicoccus islandicus
KEGG pathway iis01320
Organism: Ignicoccus islandicus (Prokaryotes > Archaea > Thermoproteota > Ignicoccus)
Genes are placed on KEGG's reference pathway by orthology. The organism may not use every step.
Class: Pathway map

[Reactions]
  3'-Phosphoadenylyl sulfate => Sulfite. Thioredoxin + 3'-Phosphoadenylyl sulfate <=> Thioredoxin disulfide + Sulfite + Adenosine 3',5'-bisphosphate (R02021, EC 1.8.4.8). Catalysed by phosphoadenosine phosphosulfate reductase: EYM_04610, EYM_07615.
  Hydrogen sulfide => L-Cysteine. O-Acetyl-L-serine + Hydrogen sulfide <=> L-Cysteine + Acetate (R00897, EC 2.5.1.47). Catalysed by cysteine synthase: EYM_00420.
  Links Hydrogen sulfide and Sulfur. Hydrogen sulfide + NAD+ <=> Sulfur + NADH + H+ (R10419, EC 1.8.1.18). Catalysed by CoA-dependent NAD(P)H sulfur oxidoreductase: EYM_06280.
  Links Hydrogen sulfide and Sulfur. Hydrogen sulfide + NADP+ <=> Sulfur + NADPH + H+ (R10438, EC 1.8.1.18). Catalysed by CoA-dependent NAD(P)H sulfur oxidoreductase: EYM_06280.

[Modules complete in this genome]
  Sulfur reduction, sulfur => sulfide (M00986)
